Phospholipid Biosynthesis CL(14:1(9Z)/16:1(11Z)/18:0/24:1(11Z)) (PW760401)

Organism: Escherichia coli
Category: Metabolic

Description:
Phospholipids are membrane components in E. coli. The major phospholipids of E. coli are phosphatidylethanolamine, phosphatidylglycerol and cardiolipin. All phospholipids contain sn-glycerol-3-phosphate esterified with fatty acids at the sn-1 and sn-2 positions. The reaction starts from a glycerone phosphate (dihydroxyacetone phosphate) produced in glycolysis. The glycerone phosphate is transformed to a sn-glycerol 3-phosphate (glycerol 3 phosphate) by NADPH driven glycerol-3-phosphate dehydrogenase. Sn-glycerol 3-phosphate is transformed to a 1-acyl-sn-glycerol 3-phosphate(1-oleyl-2-lyso-phosphatidate , 1-palmitoylglycerol 3-phosphate , 1-stearoyl-sn-glycerol 3-phosphate). This can be achieve by a sn-glycerol-3-phosphate 1-0-acyltransferase that interacts either with a long-chain acyl-CoA or with an acyl-[acp]. The 1-acyl-sn-glycerol 3-phosphate is transformed into a 1,2-diacyl-sn-glycerol 3-phosphate through a 1-acylglycerol-3-phosphate O-acyltransferase. This compound is then converted into a CPD-diacylglycerol through a CTP (phosphatidate cytididyltransferase. CPD-diacylglycerol can be transformed either to a L-1-phosphatidylserine or a L-1-phosphatidylglycerol-phosphate through a phosphatidylserine synthase or a phosphatidylglycerophosphate synthase respectively. The L-1-phosphatidylserine transforms into L-1-phosphatidylethanolamine through a phosphatidylserine decarboxylase, o the other hand L-1-phosphatidylglycerol-phosphate gets transformed into a L-1-phosphatidyl-glycerol through a phosphatidylglycerophosphatase. These 2 products combines produce a cardiolipin and a ethanolamine. The L-1 phosphatidyl-glycerol can also interact with cardiolipin synthase resulting in a glycerol and a cardiolipin.

References:
PMID 26443744